Reactions with no subsystem in Homo sapiens (part 2 of 5)
Subsystem of ecModel_batch (SysBioChalmers/EnzymeConstrained_humanModels), a genome-scale metabolic model of Homo sapiens. It holds 2060 reactions and 2060 genes.

417. draw_prot_P10721
   109.863 prot_pool => prot_P10721  (extracellular)
   Genes: KIT

418. draw_prot_P10745
   135.362 prot_pool => prot_P10745  (extracellular)
   Genes: RBP3

419. draw_prot_P10746
   28.6274 prot_pool => prot_P10746  (extracellular)
   Genes: UROS

420. draw_prot_P10768
   31.4624 prot_pool => prot_P10768  (extracellular)
   Genes: ESD

421. draw_prot_P11117
   48.3439 prot_pool => prot_P11117  (extracellular)
   Genes: ACP2

422. draw_prot_P11172
   52.2211 prot_pool => prot_P11172  (extracellular)
   Genes: UMPS

423. draw_prot_P11177
   39.2331 prot_pool => prot_P11177  (extracellular)
   Genes: PDHB

424. draw_prot_P11182
   53.4865 prot_pool => prot_P11182  (extracellular)
   Genes: DBT

425. draw_prot_P11216
   96.6949 prot_pool => prot_P11216  (extracellular)
   Genes: PYGB

426. draw_prot_P11274
   142.818 prot_pool => prot_P11274  (extracellular)
   Genes: BCR

427. draw_prot_P11309
   45.4122 prot_pool => prot_P11309  (extracellular)
   Genes: PIM1

428. draw_prot_P11310
   46.5878 prot_pool => prot_P11310  (extracellular)
   Genes: ACADM

429. draw_prot_P11362
   91.8671 prot_pool => prot_P11362  (extracellular)
   Genes: FGFR1

430. draw_prot_P11413
   59.2561 prot_pool => prot_P11413  (extracellular)
   Genes: G6PD

431. draw_prot_P11498
   129.632 prot_pool => prot_P11498  (extracellular)
   Genes: PC

432. draw_prot_P11586
   101.558 prot_pool => prot_P11586  (extracellular)
   Genes: MTHFD1

433. draw_prot_P11712
   55.6273 prot_pool => prot_P11712  (extracellular)
   Genes: CYP2C9

434. draw_prot_P11766
   39.7237 prot_pool => prot_P11766  (extracellular)
   Genes: ADH5

435. draw_prot_P11801
   48.0348 prot_pool => prot_P11801  (extracellular)
   Genes: PSKH1

436. draw_prot_P11802
   33.7296 prot_pool => prot_P11802  (extracellular)
   Genes: CDK4

437. draw_prot_P11908
   34.7689 prot_pool => prot_P11908  (extracellular)
   Genes: PRPS2

438. draw_prot_P11926
   51.1477 prot_pool => prot_P11926  (extracellular)
   Genes: ODC1

439. draw_prot_P12074
   12.1547 prot_pool => prot_P12074  (extracellular)
   Genes: COX6A1

440. draw_prot_P12081
   57.4099 prot_pool => prot_P12081  (extracellular)
   Genes: HARS1

441. draw_prot_P12268
   55.8045 prot_pool => prot_P12268  (extracellular)
   Genes: IMPDH2

442. draw_prot_P12271
   36.4738 prot_pool => prot_P12271  (extracellular)
   Genes: RLBP1

443. draw_prot_P12277
   42.6439 prot_pool => prot_P12277  (extracellular)
   Genes: CKB

444. draw_prot_P12532
   47.0364 prot_pool => prot_P12532  (extracellular)
   Genes: CKMT1B

445. draw_prot_P12694
   50.4706 prot_pool => prot_P12694  (extracellular)
   Genes: BCKDHA

446. draw_prot_P12931
   59.8341 prot_pool => prot_P12931  (extracellular)
   Genes: SRC

447. draw_prot_P12955
   54.5477 prot_pool => prot_P12955  (extracellular)
   Genes: PEPD

448. draw_prot_P13073
   19.5765 prot_pool => prot_P13073  (extracellular)
   Genes: COX4I1

449. draw_prot_P13196
   70.5804 prot_pool => prot_P13196  (extracellular)
   Genes: ALAS1

450. draw_prot_P13497
   111.247 prot_pool => prot_P13497  (extracellular)
   Genes: BMP1

451. draw_prot_P13637
   111.747 prot_pool => prot_P13637  (extracellular)
   Genes: ATP1A3

452. draw_prot_P13639
   95.3373 prot_pool => prot_P13639  (extracellular)
   Genes: EEF2

453. draw_prot_P13674
   61.0486 prot_pool => prot_P13674  (extracellular)
   Genes: P4HA1

454. draw_prot_P13686
   36.5984 prot_pool => prot_P13686  (extracellular)
   Genes: ACP5

455. draw_prot_P13716
   36.2947 prot_pool => prot_P13716  (extracellular)
   Genes: ALAD

456. draw_prot_P13804
   35.0792 prot_pool => prot_P13804  (extracellular)
   Genes: ETFA

457. draw_prot_P13807
   83.7847 prot_pool => prot_P13807  (extracellular)
   Genes: GYS1

458. draw_prot_P13861
   45.518 prot_pool => prot_P13861  (extracellular)
   Genes: PRKAR2A

459. draw_prot_P13929
   46.9864 prot_pool => prot_P13929  (extracellular)
   Genes: ENO3

460. draw_prot_P13995
   37.8948 prot_pool => prot_P13995  (extracellular)
   Genes: MTHFD2

461. draw_prot_P14061
   34.9498 prot_pool => prot_P14061  (extracellular)
   Genes: HSD17B1

462. draw_prot_P14314
   59.4248 prot_pool => prot_P14314  (extracellular)
   Genes: PRKCSH

463. draw_prot_P14324
   48.275 prot_pool => prot_P14324  (extracellular)
   Genes: FDPS

464. draw_prot_P14550
   36.5727 prot_pool => prot_P14550  (extracellular)
   Genes: AKR1A1

465. draw_prot_P14618
   57.9364 prot_pool => prot_P14618  (extracellular)
   Genes: PKM

466. draw_prot_P14621
   11.1394 prot_pool => prot_P14621  (extracellular)
   Genes: ACYP2

467. draw_prot_P14679
   60.3928 prot_pool => prot_P14679  (extracellular)
   Genes: TYR

468. draw_prot_P14854
   10.1923 prot_pool => prot_P14854  (extracellular)
   Genes: COX6B1

469. draw_prot_P14868
   57.1357 prot_pool => prot_P14868  (extracellular)
   Genes: DARS1

470. draw_prot_P14902
   45.3259 prot_pool => prot_P14902  (extracellular)
   Genes: IDO1

471. draw_prot_P14927
   13.5303 prot_pool => prot_P14927  (extracellular)
   Genes: UQCRB

472. draw_prot_P15056
   84.4363 prot_pool => prot_P15056  (extracellular)
   Genes: BRAF

473. draw_prot_P15104
   42.064 prot_pool => prot_P15104  (extracellular)
   Genes: GLUL

474. draw_prot_P15121
   35.853 prot_pool => prot_P15121  (extracellular)
   Genes: AKR1B1

475. draw_prot_P15289
   53.5879 prot_pool => prot_P15289  (extracellular)
   Genes: ARSA

476. draw_prot_P15291
   43.92 prot_pool => prot_P15291  (extracellular)
   Genes: B4GALT1

477. draw_prot_P15313
   56.8326 prot_pool => prot_P15313  (extracellular)
   Genes: ATP6V1B1

478. draw_prot_P15428
   28.977 prot_pool => prot_P15428  (extracellular)
   Genes: HPGD

479. draw_prot_P15531
   17.1485 prot_pool => prot_P15531  (extracellular)
   Genes: NME1

480. draw_prot_P15559
   30.8673 prot_pool => prot_P15559  (extracellular)
   Genes: NQO1

481. draw_prot_P15586
   62.0815 prot_pool => prot_P15586  (extracellular)
   Genes: GNS

482. draw_prot_P15735
   46.4419 prot_pool => prot_P15735  (extracellular)
   Genes: PHKG2

483. draw_prot_P15848
   59.6868 prot_pool => prot_P15848  (extracellular)
   Genes: ARSB

484. draw_prot_P15907
   46.6041 prot_pool => prot_P15907  (extracellular)
   Genes: ST6GAL1

485. draw_prot_P15954
   7.24541 prot_pool => prot_P15954  (extracellular)
   Genes: COX7C

486. draw_prot_P16066
   118.918 prot_pool => prot_P16066  (extracellular)
   Genes: NPR1

487. draw_prot_P16152
   30.3746 prot_pool => prot_P16152  (extracellular)
   Genes: CBR1

488. draw_prot_P16219
   44.2969 prot_pool => prot_P16219  (extracellular)
   Genes: ACADS

489. draw_prot_P16278
   76.0742 prot_pool => prot_P16278  (extracellular)
   Genes: GLB1

490. draw_prot_P16298
   59.0237 prot_pool => prot_P16298  (extracellular)
   Genes: PPP3CB

491. draw_prot_P16444
   45.6736 prot_pool => prot_P16444  (extracellular)
   Genes: DPEP1

492. draw_prot_P16591
   94.6369 prot_pool => prot_P16591  (extracellular)
   Genes: FER

493. draw_prot_P16615
   114.756 prot_pool => prot_P16615  (extracellular)
   Genes: ATP2A2

494. draw_prot_P16662
   60.694 prot_pool => prot_P16662  (extracellular)
   Genes: UGT2B7

495. draw_prot_P16885
   147.868 prot_pool => prot_P16885  (extracellular)
   Genes: ENSG00000197943

496. draw_prot_P16930
   46.374 prot_pool => prot_P16930  (extracellular)
   Genes: FAH

497. draw_prot_P17050
   46.5644 prot_pool => prot_P17050  (extracellular)
   Genes: NAGA

498. draw_prot_P17174
   46.247 prot_pool => prot_P17174  (extracellular)
   Genes: GOT1

499. draw_prot_P17252
   76.7491 prot_pool => prot_P17252  (extracellular)
   Genes: PRKCA

500. draw_prot_P17405
   69.7517 prot_pool => prot_P17405  (extracellular)
   Genes: SMPD1

501. draw_prot_P17516
   37.0664 prot_pool => prot_P17516  (extracellular)
   Genes: AKR1C4

502. draw_prot_P17540
   47.5041 prot_pool => prot_P17540  (extracellular)
   Genes: CKMT2

503. draw_prot_P17568
   16.4019 prot_pool => prot_P17568  (extracellular)
   Genes: NDUFB7

504. draw_prot_P17612
   40.5891 prot_pool => prot_P17612  (extracellular)
   Genes: PRKACA

505. draw_prot_P17643
   60.7238 prot_pool => prot_P17643  (extracellular)
   Genes: TYRP1

506. draw_prot_P17706
   48.4728 prot_pool => prot_P17706  (extracellular)
   Genes: PTPN2

507. draw_prot_P17707
   38.3392 prot_pool => prot_P17707  (extracellular)
   Genes: AMD1

508. draw_prot_P17752
   50.9846 prot_pool => prot_P17752  (extracellular)
   Genes: TPH1

509. draw_prot_P17812
   66.6897 prot_pool => prot_P17812  (extracellular)
   Genes: CTPS1

510. draw_prot_P17858
   85.0176 prot_pool => prot_P17858  (extracellular)
   Genes: PFKL

511. draw_prot_P17900
   20.8383 prot_pool => prot_P17900  (extracellular)
   Genes: GM2A

512. draw_prot_P17948
   150.767 prot_pool => prot_P17948  (extracellular)
   Genes: FLT1

513. draw_prot_P18031
   49.9664 prot_pool => prot_P18031  (extracellular)
   Genes: PTPN1

514. draw_prot_P18405
   29.4583 prot_pool => prot_P18405  (extracellular)
   Genes: SRD5A1

515. draw_prot_P18433
   90.5989 prot_pool => prot_P18433  (extracellular)
   Genes: PTPRA

516. draw_prot_P18545
   9.64302 prot_pool => prot_P18545  (extracellular)
   Genes: PDE6G

517. draw_prot_P18669
   28.8037 prot_pool => prot_P18669  (extracellular)
   Genes: PGAM1

518. draw_prot_P18827
   32.4613 prot_pool => prot_P18827  (extracellular)
   Genes: SDC1

519. draw_prot_P18859
   12.5873 prot_pool => prot_P18859  (extracellular)
   Genes: ATP5PF

520. draw_prot_P19174
   148.531 prot_pool => prot_P19174  (extracellular)
   Genes: PLCG1

521. draw_prot_P19367
   102.485 prot_pool => prot_P19367  (extracellular)
   Genes: HK1

522. draw_prot_P19387
   31.4409 prot_pool => prot_P19387  (extracellular)
   Genes: POLR2C

523. draw_prot_P19388
   24.551 prot_pool => prot_P19388  (extracellular)
   Genes: POLR2E

524. draw_prot_P19404
   27.3913 prot_pool => prot_P19404  (extracellular)
   Genes: NDUFV2

525. draw_prot_P19440
   61.4097 prot_pool => prot_P19440  (extracellular)
   Genes: GGT1

526. draw_prot_P19525
   62.0935 prot_pool => prot_P19525  (extracellular)
   Genes: EIF2AK2

527. draw_prot_P19623
   33.8244 prot_pool => prot_P19623  (extracellular)
   Genes: SRM

528. draw_prot_P19784
   41.2128 prot_pool => prot_P19784  (extracellular)
   Genes: CSNK2A2

529. draw_prot_P19961
   57.7091 prot_pool => prot_P19961  (extracellular)
   Genes: AMY2B

530. draw_prot_P19971
   49.9554 prot_pool => prot_P19971  (extracellular)
   Genes: TYMP

531. draw_prot_P20020
   138.754 prot_pool => prot_P20020  (extracellular)
   Genes: ATP2B1

532. draw_prot_P20594
   117.021 prot_pool => prot_P20594  (extracellular)
   Genes: NPR2

533. draw_prot_P20674
   16.762 prot_pool => prot_P20674  (extracellular)
   Genes: COX5A

534. draw_prot_P20711
   53.9259 prot_pool => prot_P20711  (extracellular)
   Genes: DDC

535. draw_prot_P20807
   94.2526 prot_pool => prot_P20807  (extracellular)
   Genes: CAPN3

536. draw_prot_P20815
   57.108 prot_pool => prot_P20815  (extracellular)
   Genes: CYP3A5

537. draw_prot_P20839
   55.4053 prot_pool => prot_P20839  (extracellular)
   Genes: IMPDH1

538. draw_prot_P20933
   37.208 prot_pool => prot_P20933  (extracellular)
   Genes: AGA

539. draw_prot_P21127
   92.706 prot_pool => prot_P21127  (extracellular)
   Genes: CDK11B

540. draw_prot_P21266
   26.5593 prot_pool => prot_P21266  (extracellular)
   Genes: GSTM3

541. draw_prot_P21281
   56.5003 prot_pool => prot_P21281  (extracellular)
   Genes: ATP6V1B2

542. draw_prot_P21283
   43.9411 prot_pool => prot_P21283  (extracellular)
   Genes: ATP6V1C1

543. draw_prot_P21397
   59.6809 prot_pool => prot_P21397  (extracellular)
   Genes: MAOA

544. draw_prot_P21399
   98.3979 prot_pool => prot_P21399  (extracellular)
   Genes: ACO1

545. draw_prot_P21439
   141.522 prot_pool => prot_P21439  (extracellular)
   Genes: ABCB4

546. draw_prot_P21549
   43.0097 prot_pool => prot_P21549  (extracellular)
   Genes: AGXT

547. draw_prot_P21589
   63.3671 prot_pool => prot_P21589  (extracellular)
   Genes: NT5E

548. draw_prot_P21673
   20.0238 prot_pool => prot_P21673  (extracellular)
   Genes: SAT1

549. draw_prot_P21675
   212.675 prot_pool => prot_P21675  (extracellular)
   Genes: TAF1

550. draw_prot_P21695
   37.5672 prot_pool => prot_P21695  (extracellular)
   Genes: GPD1

551. draw_prot_P21860
   148.097 prot_pool => prot_P21860  (extracellular)
   Genes: ERBB3

552. draw_prot_P21912
   31.6295 prot_pool => prot_P21912  (extracellular)
   Genes: SDHB

553. draw_prot_P21953
   43.1221 prot_pool => prot_P21953  (extracellular)
   Genes: BCKDHB

554. draw_prot_P21964
   30.0368 prot_pool => prot_P21964  (extracellular)
   Genes: COMT

555. draw_prot_P22033
   83.1337 prot_pool => prot_P22033  (extracellular)
   Genes: MMUT

556. draw_prot_P22102
   107.766 prot_pool => prot_P22102  (extracellular)
   Genes: GART

557. draw_prot_P22234
   47.0787 prot_pool => prot_P22234  (extracellular)
   Genes: PAICS

558. draw_prot_P22304
   61.8726 prot_pool => prot_P22304  (extracellular)
   Genes: IDS

559. draw_prot_P22307
   58.993 prot_pool => prot_P22307  (extracellular)
   Genes: SCP2

560. draw_prot_P22309
   59.5909 prot_pool => prot_P22309  (extracellular)
   Genes: UGT1A1

561. draw_prot_P22392
   17.2978 prot_pool => prot_P22392  (extracellular)
   Genes: NME2

562. draw_prot_P22413
   104.923 prot_pool => prot_P22413  (extracellular)
   Genes: ENPP1

563. draw_prot_P22455
   87.954 prot_pool => prot_P22455  (extracellular)
   Genes: FGFR4

564. draw_prot_P22680
   57.6602 prot_pool => prot_P22680  (extracellular)
   Genes: CYP7A1

565. draw_prot_P22694
   40.6221 prot_pool => prot_P22694  (extracellular)
   Genes: PRKACB

566. draw_prot_P22695
   48.4425 prot_pool => prot_P22695  (extracellular)
   Genes: UQCRC2

567. draw_prot_P22830
   47.8618 prot_pool => prot_P22830  (extracellular)
   Genes: FECH

568. draw_prot_P23368
   65.443 prot_pool => prot_P23368  (extracellular)
   Genes: ME2

569. draw_prot_P23378
   112.729 prot_pool => prot_P23378  (extracellular)
   Genes: GLDC

570. draw_prot_P23381
   53.1649 prot_pool => prot_P23381  (extracellular)
   Genes: WARS1

571. draw_prot_P23434
   18.8843 prot_pool => prot_P23434  (extracellular)
   Genes: GCSH

572. draw_prot_P23443
   59.139 prot_pool => prot_P23443  (extracellular)
   Genes: RPS6KB1

573. draw_prot_P23458
   133.276 prot_pool => prot_P23458  (extracellular)
   Genes: JAK1

574. draw_prot_P23469
   80.6409 prot_pool => prot_P23469  (extracellular)
   Genes: PTPRE

575. draw_prot_P23471
   254.585 prot_pool => prot_P23471  (extracellular)
   Genes: PTPRZ1

576. draw_prot_P23526
   47.7156 prot_pool => prot_P23526  (extracellular)
   Genes: AHCY

577. draw_prot_P23634
   137.919 prot_pool => prot_P23634  (extracellular)
   Genes: ATP2B4

578. draw_prot_P23677
   51.0085 prot_pool => prot_P23677  (extracellular)
   Genes: ITPKA

579. draw_prot_P23743
   82.6295 prot_pool => prot_P23743  (extracellular)
   Genes: DGKA

580. draw_prot_P23786
   73.7764 prot_pool => prot_P23786  (extracellular)
   Genes: CPT2

581. draw_prot_P23919
   23.8191 prot_pool => prot_P23919  (extracellular)
   Genes: DTYMK

582. draw_prot_P23921
   90.0691 prot_pool => prot_P23921  (extracellular)
   Genes: RRM1

583. draw_prot_P24298
   54.6365 prot_pool => prot_P24298  (extracellular)
   Genes: GPT

584. draw_prot_P24311
   9.16041 prot_pool => prot_P24311  (extracellular)
   Genes: COX7B

585. draw_prot_P24539
   28.9083 prot_pool => prot_P24539  (extracellular)
   Genes: ATP5PB

586. draw_prot_P24557
   60.5178 prot_pool => prot_P24557  (extracellular)
   Genes: TBXAS1

587. draw_prot_P24666
   18.0423 prot_pool => prot_P24666  (extracellular)
   Genes: ACP1

588. draw_prot_P24723
   77.8276 prot_pool => prot_P24723  (extracellular)
   Genes: PRKCH

589. draw_prot_P24752
   45.1992 prot_pool => prot_P24752  (extracellular)
   Genes: ACAT1

590. draw_prot_P24928
   217.175 prot_pool => prot_P24928  (extracellular)
   Genes: ENSG00000181222

591. draw_prot_P24941
   33.9292 prot_pool => prot_P24941  (extracellular)
   Genes: CDK2

592. draw_prot_P25325
   33.1782 prot_pool => prot_P25325  (extracellular)
   Genes: MPST

593. draw_prot_P25445
   37.7317 prot_pool => prot_P25445  (extracellular)
   Genes: FAS

594. draw_prot_P25705
   59.7502 prot_pool => prot_P25705  (extracellular)
   Genes: ATP5F1A

595. draw_prot_P25774
   37.4952 prot_pool => prot_P25774  (extracellular)
   Genes: CTSS

596. draw_prot_P26045
   103.989 prot_pool => prot_P26045  (extracellular)
   Genes: PTPN3

597. draw_prot_P26358
   183.164 prot_pool => prot_P26358  (extracellular)
   Genes: DNMT1

598. draw_prot_P26439
   42.0517 prot_pool => prot_P26439  (extracellular)
   Genes: HSD3B2

599. draw_prot_P26440
   46.319 prot_pool => prot_P26440  (extracellular)
   Genes: IVD

600. draw_prot_P26572
   50.878 prot_pool => prot_P26572  (extracellular)
   Genes: MGAT1

601. draw_prot_P26639
   83.4341 prot_pool => prot_P26639  (extracellular)
   Genes: TARS1

602. draw_prot_P26640
   140.475 prot_pool => prot_P26640  (extracellular)
   Genes: VARS1

603. draw_prot_P27037
   57.847 prot_pool => prot_P27037  (extracellular)
   Genes: ACVR2A

604. draw_prot_P27144
   25.2678 prot_pool => prot_P27144  (extracellular)
   Genes: AK4

605. draw_prot_P27338
   58.7623 prot_pool => prot_P27338  (extracellular)
   Genes: MAOB

606. draw_prot_P27361
   43.1352 prot_pool => prot_P27361  (extracellular)
   Genes: MAPK3

607. draw_prot_P27448
   84.4879 prot_pool => prot_P27448  (extracellular)
   Genes: MARK3

608. draw_prot_P27449
   15.7357 prot_pool => prot_P27449  (extracellular)
   Genes: ATP6V0C

609. draw_prot_P27469
   11.3212 prot_pool => prot_P27469  (extracellular)
   Genes: G0S2

610. draw_prot_P27544
   39.5358 prot_pool => prot_P27544  (extracellular)
   Genes: CERS1

611. draw_prot_P27707
   30.5182 prot_pool => prot_P27707  (extracellular)
   Genes: DCK

612. draw_prot_P27708
   242.982 prot_pool => prot_P27708  (extracellular)
   Genes: CAD

613. draw_prot_P27815
   98.1426 prot_pool => prot_P27815  (extracellular)
   Genes: PDE4A

614. draw_prot_P27986
   83.5975 prot_pool => prot_P27986  (extracellular)
   Genes: PIK3R1

615. draw_prot_P27987
   102.376 prot_pool => prot_P27987  (extracellular)
   Genes: ITPKB

616. draw_prot_P28161
   25.7444 prot_pool => prot_P28161  (extracellular)
   Genes: GSTM2

617. draw_prot_P28329
   82.5353 prot_pool => prot_P28329  (extracellular)
   Genes: CHAT

618. draw_prot_P28330
   47.6551 prot_pool => prot_P28330  (extracellular)
   Genes: ACADL

619. draw_prot_P28331
   79.4669 prot_pool => prot_P28331  (extracellular)
   Genes: NDUFS1

620. draw_prot_P28340
   123.63 prot_pool => prot_P28340  (extracellular)
   Genes: POLD1

621. draw_prot_P28482
   41.3894 prot_pool => prot_P28482  (extracellular)
   Genes: MAPK1

622. draw_prot_P28562
   39.2976 prot_pool => prot_P28562  (extracellular)
   Genes: DUSP1

623. draw_prot_P28827
   163.681 prot_pool => prot_P28827  (extracellular)
   Genes: PTPRM

624. draw_prot_P28838
   56.1658 prot_pool => prot_P28838  (extracellular)
   Genes: LAP3

625. draw_prot_P29074
   105.91 prot_pool => prot_P29074  (extracellular)
   Genes: PTPN4

626. draw_prot_P29218
   30.1885 prot_pool => prot_P29218  (extracellular)
   Genes: IMPA1

627. draw_prot_P29317
   108.265 prot_pool => prot_P29317  (extracellular)
   Genes: EPHA2

628. draw_prot_P29320
   110.13 prot_pool => prot_P29320  (extracellular)
   Genes: EPHA3

629. draw_prot_P29322
   111.002 prot_pool => prot_P29322  (extracellular)
   Genes: EPHA8

630. draw_prot_P29350
   67.5603 prot_pool => prot_P29350  (extracellular)
   Genes: PTPN6

631. draw_prot_P29376
   91.6808 prot_pool => prot_P29376  (extracellular)
   Genes: LTK

632. draw_prot_P29401
   67.8771 prot_pool => prot_P29401  (extracellular)
   Genes: TKT

633. draw_prot_P29474
   133.288 prot_pool => prot_P29474  (extracellular)
   Genes: NOS3

634. draw_prot_P29597
   133.649 prot_pool => prot_P29597  (extracellular)
   Genes: TYK2

635. draw_prot_P30038
   61.7189 prot_pool => prot_P30038  (extracellular)
   Genes: ALDH4A1

636. draw_prot_P30041
   25.0347 prot_pool => prot_P30041  (extracellular)
   Genes: PRDX6

637. draw_prot_P30043
   22.1192 prot_pool => prot_P30043  (extracellular)
   Genes: BLVRB

638. draw_prot_P30044
   22.0862 prot_pool => prot_P30044  (extracellular)
   Genes: PRDX5

639. draw_prot_P30048
   27.6924 prot_pool => prot_P30048  (extracellular)
   Genes: PRDX3

640. draw_prot_P30049
   17.4898 prot_pool => prot_P30049  (extracellular)
   Genes: ATP5F1D

641. draw_prot_P30084
   31.3871 prot_pool => prot_P30084  (extracellular)
   Genes: ECHS1

642. draw_prot_P30085
   22.2221 prot_pool => prot_P30085  (extracellular)
   Genes: CMPK1

643. draw_prot_P30153
   65.3081 prot_pool => prot_P30153  (extracellular)
   Genes: PPP2R1A

644. draw_prot_P30154
   66.213 prot_pool => prot_P30154  (extracellular)
   Genes: PPP2R1B

645. draw_prot_P30291
   71.597 prot_pool => prot_P30291  (extracellular)
   Genes: WEE1

646. draw_prot_P30304
   59.0863 prot_pool => prot_P30304  (extracellular)
   Genes: CDC25A

647. draw_prot_P30305
   64.9872 prot_pool => prot_P30305  (extracellular)
   Genes: CDC25B

648. draw_prot_P30307
   53.3642 prot_pool => prot_P30307  (extracellular)
   Genes: CDC25C

649. draw_prot_P30519
   36.0324 prot_pool => prot_P30519  (extracellular)
   Genes: HMOX2

650. draw_prot_P30520
   50.0967 prot_pool => prot_P30520  (extracellular)
   Genes: ADSS2

651. draw_prot_P30530
   98.3351 prot_pool => prot_P30530  (extracellular)
   Genes: AXL

652. draw_prot_P30566
   54.8889 prot_pool => prot_P30566  (extracellular)
   Genes: ADSL

653. draw_prot_P30613
   61.8298 prot_pool => prot_P30613  (extracellular)
   Genes: PKLR

654. draw_prot_P30793
   27.9029 prot_pool => prot_P30793  (extracellular)
   Genes: GCH1

655. draw_prot_P30837
   57.2056 prot_pool => prot_P30837  (extracellular)
   Genes: ALDH1B1

656. draw_prot_P30876
   133.895 prot_pool => prot_P30876  (extracellular)
   Genes: POLR2B

657. draw_prot_P31040
   72.6908 prot_pool => prot_P31040  (extracellular)
   Genes: SDHA

658. draw_prot_P31153
   43.6602 prot_pool => prot_P31153  (extracellular)
   Genes: MAT2A

659. draw_prot_P31213
   28.3931 prot_pool => prot_P31213  (extracellular)
   Genes: SRD5A2

660. draw_prot_P31321
   43.0725 prot_pool => prot_P31321  (extracellular)
   Genes: PRKAR1B

661. draw_prot_P31323
   46.3016 prot_pool => prot_P31323  (extracellular)
   Genes: PRKAR2B

662. draw_prot_P31327
   164.938 prot_pool => prot_P31327  (extracellular)
   Genes: CPS1

663. draw_prot_P31350
   44.8772 prot_pool => prot_P31350  (extracellular)
   Genes: RRM2

664. draw_prot_P31512
   63.3419 prot_pool => prot_P31512  (extracellular)
   Genes: FMO4

665. draw_prot_P31749
   55.6857 prot_pool => prot_P31749  (extracellular)
   Genes: AKT1

666. draw_prot_P31751
   55.7682 prot_pool => prot_P31751  (extracellular)
   Genes: AKT2

667. draw_prot_P31930
   52.6454 prot_pool => prot_P31930  (extracellular)
   Genes: UQCRC1

668. draw_prot_P31937
   35.3287 prot_pool => prot_P31937  (extracellular)
   Genes: HIBADH

669. draw_prot_P31939
   64.6153 prot_pool => prot_P31939  (extracellular)
   Genes: ATIC

670. draw_prot_P32004
   140.001 prot_pool => prot_P32004  (extracellular)
   Genes: L1CAM

671. draw_prot_P32019
   112.851 prot_pool => prot_P32019  (extracellular)
   Genes: INPP5B

672. draw_prot_P32119
   21.8916 prot_pool => prot_P32119  (extracellular)
   Genes: PRDX2

673. draw_prot_P32189
   61.244 prot_pool => prot_P32189  (extracellular)
   Genes: GK

674. draw_prot_P32321
   20.0158 prot_pool => prot_P32321  (extracellular)
   Genes: DCTD

675. draw_prot_P32322
   33.3605 prot_pool => prot_P32322  (extracellular)
   Genes: PYCR1

676. draw_prot_P32929
   44.5076 prot_pool => prot_P32929  (extracellular)
   Genes: CTH

677. draw_prot_P33121
   77.9426 prot_pool => prot_P33121  (extracellular)
   Genes: ACSL1

678. draw_prot_P33316
   26.5631 prot_pool => prot_P33316  (extracellular)
   Genes: DUT

679. draw_prot_P33527
   171.59 prot_pool => prot_P33527  (extracellular)
   Genes: ABCC1

680. draw_prot_P33897
   82.9364 prot_pool => prot_P33897  (extracellular)
   Genes: ABCD1

681. draw_prot_P33981
   97.0714 prot_pool => prot_P33981  (extracellular)
   Genes: TTK

682. draw_prot_P34059
   58.0256 prot_pool => prot_P34059  (extracellular)
   Genes: GALNS

683. draw_prot_P34896
   53.0821 prot_pool => prot_P34896  (extracellular)
   Genes: SHMT1

684. draw_prot_P34897
   55.9926 prot_pool => prot_P34897  (extracellular)
   Genes: SHMT2

685. draw_prot_P34913
   62.6153 prot_pool => prot_P34913  (extracellular)
   Genes: EPHX2

686. draw_prot_P34925
   67.5067 prot_pool => prot_P34925  (extracellular)
   Genes: RYK

687. draw_prot_P34949
   46.6555 prot_pool => prot_P34949  (extracellular)
   Genes: MPI

688. draw_prot_P35219
   32.9727 prot_pool => prot_P35219  (extracellular)
   Genes: CA8

689. draw_prot_P35236
   40.5289 prot_pool => prot_P35236  (extracellular)
   Genes: PTPN7

690. draw_prot_P35269
   58.2398 prot_pool => prot_P35269  (extracellular)
   Genes: GTF2F1

691. draw_prot_P35270
   28.0483 prot_pool => prot_P35270  (extracellular)
   Genes: SPR

692. draw_prot_P35354
   68.9954 prot_pool => prot_P35354  (extracellular)
   Genes: PTGS2

693. draw_prot_P35475
   72.6695 prot_pool => prot_P35475  (extracellular)
   Genes: IDUA

694. draw_prot_P35503
   60.3378 prot_pool => prot_P35503  (extracellular)
   Genes: UGT1A3

695. draw_prot_P35520
   60.586 prot_pool => prot_P35520  (extracellular)
   Genes: CBS

696. draw_prot_P35573
   174.762 prot_pool => prot_P35573  (extracellular)
   Genes: AGL

697. draw_prot_P35590
   125.089 prot_pool => prot_P35590  (extracellular)
   Genes: TIE1

698. draw_prot_P35610
   64.7338 prot_pool => prot_P35610  (extracellular)
   Genes: SOAT1

699. draw_prot_P35658
   213.618 prot_pool => prot_P35658  (extracellular)
   Genes: NUP214

700. draw_prot_P35790
   52.2486 prot_pool => prot_P35790  (extracellular)
   Genes: CHKA

701. draw_prot_P35813
   42.4473 prot_pool => prot_P35813  (extracellular)
   Genes: PPM1A

702. draw_prot_P35914
   34.3598 prot_pool => prot_P35914  (extracellular)
   Genes: HMGCL

703. draw_prot_P36507
   44.4238 prot_pool => prot_P36507  (extracellular)
   Genes: MAP2K2

704. draw_prot_P36542
   32.9958 prot_pool => prot_P36542  (extracellular)
   Genes: ATP5F1C

705. draw_prot_P36543
   26.1451 prot_pool => prot_P36543  (extracellular)
   Genes: ATP6V1E1

706. draw_prot_P36551
   50.1515 prot_pool => prot_P36551  (extracellular)
   Genes: CPOX

707. draw_prot_P36871
   61.4485 prot_pool => prot_P36871  (extracellular)
   Genes: PGM1

708. draw_prot_P36873
   36.9834 prot_pool => prot_P36873  (extracellular)
   Genes: PPP1CC

709. draw_prot_P36894
   60.197 prot_pool => prot_P36894  (extracellular)
   Genes: BMPR1A

710. draw_prot_P36896
   56.8061 prot_pool => prot_P36896  (extracellular)
   Genes: ACVR1B

711. draw_prot_P36897
   55.9593 prot_pool => prot_P36897  (extracellular)
   Genes: TGFBR1

712. draw_prot_P36954
   14.5231 prot_pool => prot_P36954  (extracellular)
   Genes: POLR2I

713. draw_prot_P36956
   121.675 prot_pool => prot_P36956  (extracellular)
   Genes: SREBF1

714. draw_prot_P36957
   48.755 prot_pool => prot_P36957  (extracellular)
   Genes: DLST

715. draw_prot_P36959
   37.4184 prot_pool => prot_P36959  (extracellular)
   Genes: GMPR

716. draw_prot_P36969
   22.1745 prot_pool => prot_P36969  (extracellular)
   Genes: GPX4

717. draw_prot_P37173
   64.5671 prot_pool => prot_P37173  (extracellular)
   Genes: TGFBR2

718. draw_prot_P37198
   53.2543 prot_pool => prot_P37198  (extracellular)
   Genes: NUP62

719. draw_prot_P37268
   48.1149 prot_pool => prot_P37268  (extracellular)
   Genes: FDFT1

720. draw_prot_P37287
   54.1261 prot_pool => prot_P37287  (extracellular)
   Genes: PIGA

721. draw_prot_P37837
   37.5398 prot_pool => prot_P37837  (extracellular)
   Genes: TALDO1

722. draw_prot_P38117
   27.8433 prot_pool => prot_P38117  (extracellular)
   Genes: ETFB

723. draw_prot_P38571
   45.4185 prot_pool => prot_P38571  (extracellular)
   Genes: LIPA

724. draw_prot_P38606
   68.3035 prot_pool => prot_P38606  (extracellular)
   Genes: ATP6V1A

725. draw_prot_P39656
   50.8003 prot_pool => prot_P39656  (extracellular)
   Genes: DDOST

726. draw_prot_P40126
   59.1448 prot_pool => prot_P40126  (extracellular)
   Genes: DCT

727. draw_prot_P40261
   29.5737 prot_pool => prot_P40261  (extracellular)
   Genes: NNMT

728. draw_prot_P40925
   36.4258 prot_pool => prot_P40925  (extracellular)
   Genes: MDH1

729. draw_prot_P40926
   35.5029 prot_pool => prot_P40926  (extracellular)
   Genes: MDH2

730. draw_prot_P40937
   38.4962 prot_pool => prot_P40937  (extracellular)
   Genes: RFC5

731. draw_prot_P40939
   82.9988 prot_pool => prot_P40939  (extracellular)
   Genes: HADHA

732. draw_prot_P41222
   21.0286 prot_pool => prot_P41222  (extracellular)
   Genes: PTGDS

733. draw_prot_P41227
   26.4583 prot_pool => prot_P41227  (extracellular)
   Genes: NAA10

734. draw_prot_P41236
   23.015 prot_pool => prot_P41236  (extracellular)
   Genes: PPP1R2

735. draw_prot_P41240
   50.7038 prot_pool => prot_P41240  (extracellular)
   Genes: CSK

736. draw_prot_P41247
   27.9802 prot_pool => prot_P41247  (extracellular)
   Genes: PNPLA4

737. draw_prot_P41250
   83.1648 prot_pool => prot_P41250  (extracellular)
   Genes: GARS1

738. draw_prot_P41252
   144.496 prot_pool => prot_P41252  (extracellular)
   Genes: IARS1

739. draw_prot_P41279
   52.9242 prot_pool => prot_P41279  (extracellular)
   Genes: MAP3K8

740. draw_prot_P41743
   68.2618 prot_pool => prot_P41743  (extracellular)
   Genes: PRKCI

741. draw_prot_P42126
   32.8158 prot_pool => prot_P42126  (extracellular)
   Genes: ECI1

742. draw_prot_P42285
   117.804 prot_pool => prot_P42285  (extracellular)
   Genes: MTREX

743. draw_prot_P42336
   124.283 prot_pool => prot_P42336  (extracellular)
   Genes: PIK3CA

744. draw_prot_P42338
   122.761 prot_pool => prot_P42338  (extracellular)
   Genes: PIK3CB

745. draw_prot_P42356
   236.829 prot_pool => prot_P42356  (extracellular)
   Genes: PI4KA

746. draw_prot_P42684
   128.342 prot_pool => prot_P42684  (extracellular)
   Genes: ABL2

747. draw_prot_P42765
   41.9238 prot_pool => prot_P42765  (extracellular)
   Genes: ACAA2

748. draw_prot_P42898
   74.5958 prot_pool => prot_P42898  (extracellular)
   Genes: MTHFR

749. draw_prot_P43034
   46.6375 prot_pool => prot_P43034  (extracellular)
   Genes: PAFAH1B1

750. draw_prot_P43155
   70.8571 prot_pool => prot_P43155  (extracellular)
   Genes: CRAT

751. draw_prot_P43234
   35.9573 prot_pool => prot_P43234  (extracellular)
   Genes: CTSO

752. draw_prot_P43235
   36.9656 prot_pool => prot_P43235  (extracellular)
   Genes: CTSK

753. draw_prot_P43251
   61.1323 prot_pool => prot_P43251  (extracellular)
   Genes: BTD

754. draw_prot_P43304
   80.852 prot_pool => prot_P43304  (extracellular)
   Genes: GPD2

755. draw_prot_P43353
   51.8393 prot_pool => prot_P43353  (extracellular)
   Genes: ALDH3B1

756. draw_prot_P43378
   68.0193 prot_pool => prot_P43378  (extracellular)
   Genes: PTPN9

757. draw_prot_P43490
   55.5203 prot_pool => prot_P43490  (extracellular)
   Genes: NAMPT

758. draw_prot_P45381
   35.7347 prot_pool => prot_P45381  (extracellular)
   Genes: ASPA

759. draw_prot_P45954
   47.4849 prot_pool => prot_P45954  (extracellular)
   Genes: ACADSB

760. draw_prot_P45983
   48.2952 prot_pool => prot_P45983  (extracellular)
   Genes: MAPK8

761. draw_prot_P45984
   48.1387 prot_pool => prot_P45984  (extracellular)
   Genes: MAPK9

762. draw_prot_P45985
   44.2874 prot_pool => prot_P45985  (extracellular)
   Genes: MAP2K4

763. draw_prot_P46019
   138.407 prot_pool => prot_P46019  (extracellular)
   Genes: PHKA2

764. draw_prot_P46734
   39.3181 prot_pool => prot_P46734  (extracellular)
   Genes: MAP2K3

765. draw_prot_P46926
   32.6681 prot_pool => prot_P46926  (extracellular)
   Genes: GNPDA1

766. draw_prot_P46976
   39.3834 prot_pool => prot_P46976  (extracellular)
   Genes: GYG1

767. draw_prot_P46977
   80.5288 prot_pool => prot_P46977  (extracellular)
   Genes: STT3A

768. draw_prot_P47712
   85.238 prot_pool => prot_P47712  (extracellular)
   Genes: PLA2G4A

769. draw_prot_P47895
   56.1078 prot_pool => prot_P47895  (extracellular)
   Genes: ALDH1A3

770. draw_prot_P47897
   87.7978 prot_pool => prot_P47897  (extracellular)
   Genes: QARS1

771. draw_prot_P47985
   29.6678 prot_pool => prot_P47985  (extracellular)
   Genes: UQCRFS1

772. draw_prot_P48029
   70.5221 prot_pool => prot_P48029  (extracellular)
   Genes: SLC6A8

773. draw_prot_P48047
   23.2771 prot_pool => prot_P48047  (extracellular)
   Genes: ATP5PO

774. draw_prot_P48052
   47.0299 prot_pool => prot_P48052  (extracellular)
   Genes: CPA2

775. draw_prot_P48060
   30.3656 prot_pool => prot_P48060  (extracellular)
   Genes: GLIPR1

776. draw_prot_P48163
   64.149 prot_pool => prot_P48163  (extracellular)
   Genes: ME1

777. draw_prot_P48200
   105.043 prot_pool => prot_P48200  (extracellular)
   Genes: IREB2

778. draw_prot_P48201
   14.693 prot_pool => prot_P48201  (extracellular)
   Genes: ATP5MC3

779. draw_prot_P48426
   46.2241 prot_pool => prot_P48426  (extracellular)
   Genes: PIP4K2A

780. draw_prot_P48449
   83.308 prot_pool => prot_P48449  (extracellular)
   Genes: LSS

781. draw_prot_P48454
   58.1288 prot_pool => prot_P48454  (extracellular)
   Genes: PPP3CC

782. draw_prot_P48506
   72.7651 prot_pool => prot_P48506  (extracellular)
   Genes: GCLC

783. draw_prot_P48507
   30.7268 prot_pool => prot_P48507  (extracellular)
   Genes: GCLM

784. draw_prot_P48637
   52.3844 prot_pool => prot_P48637  (extracellular)
   Genes: GSS

785. draw_prot_P48651
   55.527 prot_pool => prot_P48651  (extracellular)
   Genes: PTDSS1

786. draw_prot_P48728
   43.9457 prot_pool => prot_P48728  (extracellular)
   Genes: AMT

787. draw_prot_P48729
   38.9144 prot_pool => prot_P48729  (extracellular)
   Genes: CSNK1A1

788. draw_prot_P48730
   47.3297 prot_pool => prot_P48730  (extracellular)
   Genes: CSNK1D

789. draw_prot_P48735
   50.9088 prot_pool => prot_P48735  (extracellular)
   Genes: IDH2

790. draw_prot_P48775
   47.8709 prot_pool => prot_P48775  (extracellular)
   Genes: TDO2

791. draw_prot_P49005
   51.289 prot_pool => prot_P49005  (extracellular)
   Genes: POLD2

792. draw_prot_P49137
   45.5675 prot_pool => prot_P49137  (extracellular)
   Genes: MAPKAPK2

793. draw_prot_P49189
   53.8013 prot_pool => prot_P49189  (extracellular)
   Genes: ALDH9A1

794. draw_prot_P49247
   33.2687 prot_pool => prot_P49247  (extracellular)
   Genes: RPIA

795. draw_prot_P49326
   60.2199 prot_pool => prot_P49326  (extracellular)
   Genes: FMO5

796. draw_prot_P49327
   273.425 prot_pool => prot_P49327  (extracellular)
   Genes: FASN

797. draw_prot_P49336
   53.2833 prot_pool => prot_P49336  (extracellular)
   Genes: CDK8

798. draw_prot_P49354
   44.4082 prot_pool => prot_P49354  (extracellular)
   Genes: FNTA

799. draw_prot_P49356
   48.7732 prot_pool => prot_P49356  (extracellular)
   Genes: FNTB

800. draw_prot_P49366
   40.9702 prot_pool => prot_P49366  (extracellular)
   Genes: DHPS

801. draw_prot_P49411
   49.541 prot_pool => prot_P49411  (extracellular)
   Genes: TUFM

802. draw_prot_P49419
   58.4865 prot_pool => prot_P49419  (extracellular)
   Genes: ALDH7A1

803. draw_prot_P49441
   43.9975 prot_pool => prot_P49441  (extracellular)
   Genes: INPP1

804. draw_prot_P49448
   61.4334 prot_pool => prot_P49448  (extracellular)
   Genes: GLUD2

805. draw_prot_P49585
   41.7306 prot_pool => prot_P49585  (extracellular)
   Genes: PCYT1A

806. draw_prot_P49588
   106.809 prot_pool => prot_P49588  (extracellular)
   Genes: AARS1

807. draw_prot_P49589
   85.4724 prot_pool => prot_P49589  (extracellular)
   Genes: CARS1

808. draw_prot_P49591
   58.7766 prot_pool => prot_P49591  (extracellular)
   Genes: SARS1

809. draw_prot_P49593
   49.8305 prot_pool => prot_P49593  (extracellular)
   Genes: PPM1F

810. draw_prot_P49619
   89.1232 prot_pool => prot_P49619  (extracellular)
   Genes: DGKG

811. draw_prot_P49641
   130.538 prot_pool => prot_P49641  (extracellular)
   Genes: MAN2A2

812. draw_prot_P49674
   47.3147 prot_pool => prot_P49674  (extracellular)
   Genes: CSNK1E

813. draw_prot_P49748
   70.3895 prot_pool => prot_P49748  (extracellular)
   Genes: ACADVL

814. draw_prot_P49753
   53.2181 prot_pool => prot_P49753  (extracellular)
   Genes: ACOT2

815. draw_prot_P49759
   57.2901 prot_pool => prot_P49759  (extracellular)
   Genes: CLK1

816. draw_prot_P49760
   60.0897 prot_pool => prot_P49760  (extracellular)
   Genes: CLK2

817. draw_prot_P49761
   73.5145 prot_pool => prot_P49761  (extracellular)
   Genes: CLK3

818. draw_prot_P49790
   153.937 prot_pool => prot_P49790  (extracellular)
   Genes: NUP153

819. draw_prot_P49792
   358.195 prot_pool => prot_P49792  (extracellular)
   Genes: RANBP2

820. draw_prot_P49821
   50.8166 prot_pool => prot_P49821  (extracellular)
   Genes: NDUFV1

821. draw_prot_P49842
   40.9157 prot_pool => prot_P49842  (extracellular)
   Genes: WHR1

822. draw_prot_P49902
   64.9691 prot_pool => prot_P49902  (extracellular)
   Genes: NT5C2

823. draw_prot_P49914
   23.2555 prot_pool => prot_P49914  (extracellular)
   Genes: MTHFS

824. draw_prot_P49915
   76.7146 prot_pool => prot_P49915  (extracellular)
   Genes: GMPS

825. draw_prot_P49961
   57.9637 prot_pool => prot_P49961  (extracellular)
   Genes: ENTPD1

826. draw_prot_P50053
   32.5227 prot_pool => prot_P50053  (extracellular)
   Genes: KHK

827. draw_prot_P50135
   33.2947 prot_pool => prot_P50135  (extracellular)
   Genes: HNMT

828. draw_prot_P50213
   39.5914 prot_pool => prot_P50213  (extracellular)
   Genes: IDH3A

829. draw_prot_P50336
   50.7651 prot_pool => prot_P50336  (extracellular)
   Genes: PPOX

830. draw_prot_P50416
   88.3669 prot_pool => prot_P50416  (extracellular)
   Genes: CPT1A

831. draw_prot_P50440
   48.455 prot_pool => prot_P50440  (extracellular)
   Genes: GATM

832. draw_prot_P50570
   98.0637 prot_pool => prot_P50570  (extracellular)
   Genes: DNM2